EMBL GEMs Fusicatenibacter saccharivorans 2789STDY5608849: Transport, Outer Membrane
Organism: Fusicatenibacter saccharivorans 2789STDY5608849
3 reactions and 1 gene.
The model file names no subsystems; reactions are grouped by the subsystem or pathway that their identifiers have in BiGG, VMH, KEGG or MetaCyc, so a group may be only a fragment of its pathway.

1. Fe-enterobactin transport via ton system (extracellular) (FEENTERtonex)
   Fe-enterobactin [extracellular space] + H+ [periplasm] => H+ [cytosol] + Fe-enterobactin [periplasm]

2. 4-hydroxyphenylacetate transport via diffusion (extracellular to periplasm) (HPAtex)
   4-Hydroxyphenylacetate [extracellular space] <=> 4-Hydroxyphenylacetate [periplasm]
   Genes: WP_055226121.1

3. Salmochelin S4 Fe III transport via ton system extracellular (SALCHS4FEtonex)
   H+ [periplasm] + Salmochelin-S4-Fe-III [extracellular space] => H+ [cytosol] + Salmochelin-S4-Fe-III [periplasm]